One subsystem of bin_013 (David-Lee86/min-com-choc), a genome-scale metabolic model of an organism or community that the file does not name: 4 reactions and 4 genes.

- (R)-4'-phosphopantothenate + L-cysteine + CTP → (R)-4'-phosphopantothenoyl-L-cysteine + diphosphate + CMP + H+ in the cytosol. phosphopantothenate-cysteine ligase, encoded by (bin_013_contig34_47063_47962_+) or (bin_013_contig60_1635_3179_+).
- H+ + (R)-4'-phosphopantothenoyl-L-cysteine → 4'-phosphopantetheine + CO2 in the cytosol. N-[(R)-4'-Phosphopantothenoyl]-L-cysteine carboxy-lyase, encoded by (bin_013_contig34_47063_47962_+) or (bin_013_contig60_1635_3179_+).
- H+ + 4'-phosphopantetheine + ATP → 3'-dephospho-CoA + diphosphate in the cytosol. ATP:pantetheine-4'-phosphate adenylyltransferase, encoded by bin_013_contig34_44072_44554_+.
- 3'-dephospho-CoA + ATP → coenzyme A + ADP + H+ in the cytosol. ATP:dephospho-CoA 3'-phosphotransferase, encoded by bin_013_contig13_10806_11423_+.

Subsystem: coenzyme A biosynthesis I (prokaryotic)